Alcanivorax-pacificus (paromita98/RECONSTRUCTION-OF-GENOME-SCALE-METABOLIC-MODEL): androstenedione degradation II (anaerobic)
Organism: Isoalcanivorax pacificus
54 reactions and 3 genes.

- CoA + 3-Oxoadipyl-CoA → Acetyl-CoA + Succinyl-CoA in the cytosol. Succinyl-CoA:acetyl-CoA C-acyltransferase (EC 2.3.1.16), no gene assigned. KEGG R00829; MetaNetX MNXR94967.
- Acetyl-CoA + Propionyl-CoA ⇌ CoA + 2-Methylacetoacetyl-CoA in the cytosol. acetyl-CoA:propanoyl-CoA 2-C-acetyltransferase (EC 2.3.1.16), no gene assigned. KEGG R00927; MetaNetX MNXR95195.
- Acetyl-CoA + Butyryl-CoA ⇌ CoA + 3-Oxohexanoyl-CoA in the cytosol. butanoyl-CoA:acetyl-CoA C-butanoyltransferase (EC 2.3.1.16), no gene assigned. KEGG R01177; MetaNetX MNXR95196.
- NAD + (S)-Hydroxyhexanoyl-CoA ⇌ H+ + NADH + 3-Oxohexanoyl-CoA in the cytosol. (S)-Hydroxyhexanoyl-CoA:NAD+ oxidoreductase (EC 1.1.1.35), encoded by NZ_CP004387_1_2463094_2461097 or NZ_CP004387_1_2848754_2850901. KEGG R04748; MetaNetX MNXR100543.
- Acetyl-CoA + Octanoyl-CoA ⇌ CoA + 3-Oxodecanoyl-CoA in the cytosol. Octanoyl-CoA:acetyl-CoA C-acyltransferase (EC 2.3.1.16), no gene assigned. KEGG R03778; MetaNetX MNXR95198.
- NAD + (S)-Hydroxydecanoyl-CoA ⇌ H+ + NADH + 3-Oxodecanoyl-CoA in the cytosol. (S)-Hydroxydecanoyl-CoA:NAD+ oxidoreductase (EC 1.1.1.35), encoded by NZ_CP004387_1_2463094_2461097 or NZ_CP004387_1_2848754_2850901. KEGG R04743; MetaNetX MNXR100545.
- Acetyl-CoA + Myristoyl-CoA ⇌ CoA + 3-Oxopalmitoyl-CoA in the cytosol. myristoyl-CoA:acetylCoA C-myristoyltransferase (EC 2.3.1.16), no gene assigned. KEGG R03991; MetaNetX MNXR95203.
- NAD + (S)-3-Hydroxyhexadecanoyl-CoA ⇌ H+ + NADH + 3-Oxopalmitoyl-CoA in the cytosol. (S)-3-Hydroxyhexadecanoyl-CoA:NAD+ oxidoreductase (EC 1.1.1.35), encoded by NZ_CP004387_1_2463094_2461097 or NZ_CP004387_1_2848754_2850901. KEGG R04737; MetaNetX MNXR100548.
- Acetyl-CoA + Decanoyl-CoA ⇌ CoA + 3-Oxododecanoyl-CoA in the cytosol. Decanoyl-CoA:acetyl-CoA C-acyltransferase (EC 2.3.1.16), no gene assigned. KEGG R04742; MetaNetX MNXR95200.
- NAD + (S)-3-Hydroxydodecanoyl-CoA ⇌ H+ + NADH + 3-Oxododecanoyl-CoA in the cytosol. (S)-3-Hydroxydodecanoyl-CoA:NAD+ oxidoreductase (EC 1.1.1.35), encoded by NZ_CP004387_1_2463094_2461097 or NZ_CP004387_1_2848754_2850901. KEGG R04741; MetaNetX MNXR100546.
- Acetyl-CoA + Hexanoyl-CoA ⇌ CoA + 3-Oxooctanoyl-CoA in the cytosol. Hexanoyl-CoA:acetyl-CoA C-acyltransferase (EC 2.3.1.16), no gene assigned. KEGG R04747; MetaNetX MNXR109092.
- NAD + (S)-Hydroxyoctanoyl-CoA ⇌ H+ + NADH + 3-Oxooctanoyl-CoA in the cytosol. (S)-Hydroxyoctanoyl-CoA:NAD+ oxidoreductase (EC 1.1.1.35), encoded by NZ_CP004387_1_2463094_2461097 or NZ_CP004387_1_2848754_2850901. KEGG R04745; MetaNetX MNXR100544.
- CoA + Benzoyl acetyl-CoA ⇌ H+ + Acetyl-CoA + Benzoyl-CoA in the cytosol. rxn03796 (EC 2.3.1.16), no gene assigned. KEGG R05506; MetaNetX MNXR109642.
- Acetyl-CoA + Acyl-CoA ⇌ CoA + 3-Oxoacyl-CoA in the cytosol. Acyl-CoA:acetyl-CoA C-acyltransferase (EC 2.3.1.16), no gene assigned. KEGG R00391; MetaNetX MNXR100928.
- NAD + (S)-3-Hydroxyacyl-CoA ⇌ H+ + NADH + 3-Oxoacyl-CoA in the cytosol. (3S)-3-Hydroxyacyl-CoA:NAD+ oxidoreductase (EC 1.1.1.35), encoded by NZ_CP004387_1_2463094_2461097 or NZ_CP004387_1_2848754_2850901. KEGG R01778; MetaNetX MNXR100551.
- Acetyl-CoA + Lauroyl-CoA ⇌ CoA + 3-Oxotetradecanoyl-CoA in the cytosol. Lauroyl-CoA:acetyl-CoA C-acyltransferase (EC 2.3.1.16), no gene assigned. KEGG R03858; MetaNetX MNXR95201.
- H+ + NADH + 3-Oxotetradecanoyl-CoA → NAD + (S)-3-Hydroxytetradecanoyl-CoA in the cytosol. (S)-3-Hydroxytetradecanoyl-CoA:NAD+ oxidoreductase (EC 1.1.1.35), encoded by NZ_CP004387_1_2463094_2461097 or NZ_CP004387_1_2848754_2850901. KEGG R04739; MetaNetX MNXR100547.
- Acetyl-CoA + OPC6-CoA ⇌ CoA + 3-Oxo-OPC8-CoA in the cytosol. rxn07681 (EC 2.3.1.16), no gene assigned. KEGG R07891; MetaNetX MNXR111474.
- NAD + 3-Hydroxy-OPC8-CoA ⇌ H+ + NADH + 3-Oxo-OPC8-CoA in the cytosol. rxn07680 (EC 1.1.1.35), encoded by NZ_CP004387_1_2463094_2461097 or NZ_CP004387_1_2848754_2850901. KEGG R07890; MetaNetX MNXR111473.
- Acetyl-CoA + OPC4-CoA ⇌ CoA + 3-Oxo-OPC6-CoA in the cytosol. rxn07685 (EC 2.3.1.16), no gene assigned. KEGG R07895; MetaNetX MNXR111478.
- NAD + 3-Hydroxy-OPC6-CoA ⇌ H+ + NADH + 3-Oxo-OPC6-CoA in the cytosol. rxn07684 (EC 1.1.1.35), encoded by NZ_CP004387_1_2463094_2461097 or NZ_CP004387_1_2848754_2850901. KEGG R07894; MetaNetX MNXR111477.
- Acetyl-CoA + (+)-7-Isojasmonic acid CoA ⇌ CoA + 3-Oxo-OPC4-CoA in the cytosol. rxn07689 (EC 2.3.1.16), no gene assigned. KEGG R07899; MetaNetX MNXR111482.
- NAD + 3-Hydroxy-OPC4-CoA ⇌ H+ + NADH + 3-Oxo-OPC4-CoA in the cytosol. rxn07688 (EC 1.1.1.35), encoded by NZ_CP004387_1_2463094_2461097 or NZ_CP004387_1_2848754_2850901. KEGG R07898; MetaNetX MNXR111481.
- Acetyl-CoA + (4Z,7Z,10Z,13Z,16Z,19Z)-Docosahexaenoyl-CoA ⇌ CoA + (6Z,9Z,12Z,15Z,18Z,21Z)-3-Oxotetracosahexa-6,9,12,15,18,21-enoyl-CoA in the cytosol. rxn07727 (EC 2.3.1.16), no gene assigned. KEGG R07937; MetaNetX MNXR111520.
- Acetyl-CoA + (4Z,7Z,10Z,13Z,16Z)-Docosapentaenoyl-CoA ⇌ CoA + (6Z,9Z,12Z,15Z,18Z)-3-Oxotetracosapenta-6,9,12,15,18-enoyl-CoA in the cytosol. rxn07743 (EC 2.3.1.16), no gene assigned. KEGG R07953; MetaNetX MNXR111536.
- CoA + 7-Methyl-3-oxo-6-octenoyl-CoA ⇌ Acetyl-CoA + 5-Methylhex-4-enoyl-CoA in the cytosol. 7-methyl-3-oxo-6-octenoyl-CoA:acetyl-CoA C-acyltransferase (EC 2.3.1.16), no gene assigned. KEGG R08091; MetaNetX MNXR111670.
- CoA + 5-Methyl-3-oxo-4-hexenoyl-CoA ⇌ H+ + Acetyl-CoA + Dimethylacryloyl-CoA in the cytosol. 3-methylcrotonyl-CoA:acetyl-CoA C-acyltransferase (EC 2.3.1.16), no gene assigned. KEGG R08095; MetaNetX MNXR111674.
- NAD + DHA ⇌ H+ + NADH + Androstenedione in the cytosol. 3beta-Hydroxyandrost-5-en-17-one:NAD+ 3-oxidoreductase/delta5-delta-4 isomerase (EC 5.3.3.1), no gene assigned. KEGG R01837; MetaNetX MNXR107198.
- NADP + DHA ⇌ H+ + NADPH + Androstenedione in the cytosol. 3beta-Hydroxyandrost-5-en-17-one:NADP+ 3-oxidoreductase (EC 5.3.3.1), no gene assigned.
- NAD + (S)-3-Hydroxybutyryl-CoA ⇌ H+ + NADH + Acetoacetyl-CoA in the cytosol. (S)-3-Hydroxybutanoyl-CoA:NAD+ oxidoreductase (EC 1.1.1.35), encoded by NZ_CP004387_1_2463094_2461097 or NZ_CP004387_1_2848754_2850901. KEGG R01975; MetaNetX MNXR100541.
- NAD + Pregnenolone ⇌ H+ + NADH + Progesterone in the cytosol. Pregnenolone:NAD+ 3-oxidoreductase (EC 5.3.3.1), no gene assigned. KEGG R02216; MetaNetX MNXR107382.
- NADP + Pregnenolone ⇌ H+ + NADPH + Progesterone in the cytosol. Pregnenolone:NADP+ 3-oxidoreductase (EC 5.3.3.1), no gene assigned.
- H+ + NADH + Testosterone ⇌ NAD + Androstenediol in the cytosol. Testosterone delta5-delat4-isomerase (EC 5.3.3.1), no gene assigned. KEGG R02499; MetaNetX MNXR107545.
- H+ + NADPH + Testosterone ⇌ NADP + Androstenediol in the cytosol. Testosterone delta5-delat4-isomerase (EC 5.3.3.1), no gene assigned.
- H+ + NADH + Cortisol ⇌ NAD + 11beta,17alpha,21-Trihydroxypregnenolone in the cytosol. Cortisol delta5-delat4-isomerase (EC 5.3.3.1), no gene assigned. KEGG R02840; MetaNetX MNXR107768.
- H+ + NADPH + Cortisol ⇌ NADP + 11beta,17alpha,21-Trihydroxypregnenolone in the cytosol. Cortisol delta5-delat4-isomerase (EC 5.3.3.1), no gene assigned.
- NAD + 17alpha-Hydroxypregnenolone ⇌ H+ + NADH + 17alpha-Hydroxyprogesterone in the cytosol. 17alpha-Hydroxypregnenolone:NAD+ 3-oxidoreductase (EC 5.3.3.1), no gene assigned. KEGG R03327; MetaNetX MNXR108096.
- NADP + 17alpha-Hydroxypregnenolone ⇌ H+ + NADPH + 17alpha-Hydroxyprogesterone in the cytosol. 17alpha-Hydroxypregnenolone:NADP+ 3-oxidoreductase (EC 5.3.3.1), no gene assigned.
- NAD + 21-Hydroxypregnenolone ⇌ H+ + NADH + DOC in the cytosol. 21-Hydroxypregnenolone:NAD+ 3-oxidoreductase (EC 5.3.3.1), no gene assigned. KEGG R04163; MetaNetX MNXR108701.
- NADP + 21-Hydroxypregnenolone ⇌ H+ + NADPH + DOC in the cytosol. 21-Hydroxypregnenolone:NADP+ 3-oxidoreductase (EC 5.3.3.1), no gene assigned.
- H+ + NADH + 4-Androsten-16alpha-ol-3,17-dione ⇌ NAD + 16alpha-Hydroxydehydroepiandrosterone in the cytosol. 16alpha-Hydroxyandrost-4-ene-3,17-dione delta5-delat4-isomerase (EC 5.3.3.1), no gene assigned. KEGG R04678; MetaNetX MNXR109040.
- H+ + NADPH + 4-Androsten-16alpha-ol-3,17-dione ⇌ NADP + 16alpha-Hydroxydehydroepiandrosterone in the cytosol. 16alpha-Hydroxyandrost-4-ene-3,17-dione delta5-delat4-isomerase (EC 5.3.3.1), no gene assigned.
- NAD + 3alpha,7alpha,24-Trihydroxy-5beta-cholestanoyl-CoA ⇌ H+ + NADH + 3alpha,7alpha-Dihydroxy-5beta-24-oxocholestanoyl-CoA in the cytosol. 3alpha,7alpha,24-trihydroxy-5beta-cholestanoyl-CoA:NAD+ oxidoreductase (EC 1.1.1.35), encoded by NZ_CP004387_1_2463094_2461097 or NZ_CP004387_1_2848754_2850901. KEGG R04810; MetaNetX MNXR109134.
- CoA + 3alpha,7alpha-Dihydroxy-5beta-24-oxocholestanoyl-CoA → Propionyl-CoA + Chenodeoxyglycocholoyl-CoA in the cytosol. acetyl-CoA C-acyltransferase, putative / 3-ketoacyl-CoA thiolase, putative (EC 2.3.1.16), no gene assigned.
- NAD + 3alpha,7alpha,12alpha,24-Tetrahydroxy-5beta-cholestanoyl-CoA ⇌ H+ + NADH + 3alpha,7alpha,12alpha-Trihydroxy-5beta-24-oxocholestanoyl-CoA in the cytosol. 3alpha,7alpha,12alpha,24-tetrahydroxy-5beta-cholestanoyl-CoA:NAD+ oxidoreductase (EC 1.1.1.35), encoded by NZ_CP004387_1_2463094_2461097 or NZ_CP004387_1_2848754_2850901. KEGG R04812; MetaNetX MNXR109136.
- NAD + (24R,25R)-3alpha,7alpha,12alpha,24-Tetrahydroxy-5beta-cholestan-26- oyl-CoA ⇌ H+ + NADH + 3alpha,7alpha,12alpha-Trihydroxy-5beta-24-oxocholestanoyl-CoA in the cytosol. 3alpha,7alpha,12alpha,24-tetrahydroxy-5beta-cholestanoyl-CoA:NAD+ oxidoreductase (EC 1.1.1.35), encoded by NZ_CP004387_1_2463094_2461097 or NZ_CP004387_1_2848754_2850901.
- H+ + NADH + Cortodoxone ⇌ NAD + 17alpha,21-Dihydroxypregnenolone in the cytosol. 11-Deoxycortisol delta5-delat4-isomerase (EC 5.3.3.1), no gene assigned. KEGG R04849; MetaNetX MNXR109163.
- H+ + NADPH + Cortodoxone ⇌ NADP + 17alpha,21-Dihydroxypregnenolone in the cytosol. 11-Deoxycortisol delta5-delat4-isomerase (EC 5.3.3.1), no gene assigned.
- NAD + (Hydroxymethylphenyl)succinyl-CoA ⇌ H+ + NADH + Benzoylsuccinyl-CoA in the cytosol. (3S)-3-Hydroxyacyl-CoA:NAD+ oxidoreductase (EC 1.1.1.35), encoded by NZ_CP004387_1_2463094_2461097 or NZ_CP004387_1_2848754_2850901. KEGG R05575; MetaNetX MNXR109693.
- H+ + NADH + 3-Oxoadipyl-CoA → NAD + (3S)-3-Hydroxyadipyl-CoA in the cytosol. (S)-3-hydroxyacyl-CoA:NAD+ oxidoreductase (EC 1.1.1.35), encoded by NZ_CP004387_1_2463094_2461097 or NZ_CP004387_1_2848754_2850901. KEGG R06941; MetaNetX MNXR100555.
- NAD + 3-Hydroxy-5-methylhex-4-enoyl-CoA ⇌ H+ + NADH + 5-Methyl-3-oxo-4-hexenoyl-CoA in the cytosol. 3-hydroxy-5-methylhex-4-enoyl-CoA:NAD+ oxidoreductase (EC 1.1.1.35), encoded by NZ_CP004387_1_2463094_2461097 or NZ_CP004387_1_2848754_2850901. KEGG R08094; MetaNetX MNXR111673.
- NAD + (S)-3-Hydroxyoctadecanoyl-CoA → H+ + NADH + 3-Oxostearoyl-CoA in the cytosol. 3-hydroxyacyl-CoA dehydrogenase (3-oxooctadecanoyl-CoA) (EC 1.1.1.35), encoded by NZ_CP004387_1_2463094_2461097 or NZ_CP004387_1_2848754_2850901.
- CoA + 3-Oxostearoyl-CoA → H+ + Acetyl-CoA + Palmitoyl-CoA in the cytosol. 3-ketoacyl-CoA thiolase (EC 2.3.1.16), no gene assigned.
- NAD + (2R)-3-hydroxy-2-methylpropanoate ⇌ H+ + NADH + (2S)-2-methyl-3-oxopropanoate in the cytosol. 3-Hydroxy-2-methylpropanoate:NAD+ oxidoreductase (EC 1.1.1.35), encoded by NZ_CP004387_1_2463094_2461097 or NZ_CP004387_1_2848754_2850901 or NZ_CP004387_1_2837937_2837059.

Genes: NZ_CP004387_1_2463094_2461097, NZ_CP004387_1_2848754_2850901, NZ_CP004387_1_2837937_2837059